One subsystem of ZS_bin_17_pep (JianfengLiu1/Biohydrogen_GEMs_iMeta), a genome-scale metabolic model of an organism or community that the file does not name: 53 reactions and 5 genes.
The model file names no subsystems; reactions are grouped by the subsystem or pathway that their identifiers have in BiGG, VMH, KEGG or MetaCyc, so a group may be only a fragment of its pathway.

reaction | equation | compartment | EC | gene rule | PMID
2-acyl-glycerophospho-ethanolamine acyltransferase (n-C12:0) | 2-Acyl-sn-glycero-3-phosphoethanolamine (n-C12:0) + ATP + Dodecanoate (n-C12:0) -> AMP + Phosphatidylethanolamine (didodecanoyl, n-C12:0) + Diphosphate | cytosol | - | ZS_bin_17_GM001574 | -
2-acyl-glycerophospho-ethanolamine acyltransferase (n-C14:0) | 2-Acyl-sn-glycero-3-phosphoethanolamine (n-C14:0) + ATP + Tetradecanoate (n-C14:0) -> AMP + Phosphatidylethanolamine (ditetradecanoyl, n-C14:0) + Diphosphate | cytosol | - | ZS_bin_17_GM001574 | -
2-acyl-glycerophospho-ethanolamine acyltransferase (n-C14:1) | 2-Acyl-sn-glycero-3-phosphoethanolamine (n-C14:1) + ATP + Tetradecenoate (n-C14:1) -> AMP + Phosphatidylethanolamine (ditetradec-7-enoyl, n-C14:1) + Diphosphate | cytosol | - | ZS_bin_17_GM001574 | -
2-acyl-glycerophospho-ethanolamine acyltransferase (n-C16:0) | 2-Acyl-sn-glycero-3-phosphoethanolamine (n-C16:0) + ATP + Hexadecanoate (n-C16:0) -> AMP + Phosphatidylethanolamine (dihexadecanoyl, n-C16:0) + Diphosphate | cytosol | 2.3.1.40 | ZS_bin_17_GM001574 | -
2-acyl-glycerophospho-ethanolamine acyltransferase (n-C18:0) | 2-Acyl-sn-glycero-3-phosphoethanolamine (n-C18:0) + ATP + Octadecanoate (n-C18:0) -> AMP + Phosphatidylethanolamine (dioctadecanoyl, n-C18:0) + Diphosphate | cytosol | 2.3.1.40 | ZS_bin_17_GM001574 | -
2-acyl-glycerophospho-ethanolamine acyltransferase (n-C18:1) | 2-Acyl-sn-glycero-3-phosphoethanolamine (n-C18:1) + ATP + Octadecenoate (n-C18:1) -> AMP + Phosphatidylethanolamine (dioctadec-11-enoyl, n-C18:1) + Diphosphate | cytosol | - | ZS_bin_17_GM001574 | -
2-acyl-glycerophospho-glycerol acyltransferase (n-C14:0) | 2-Acyl-sn-glycero-3-phosphoglycerol (n-C14:0) + ATP + Tetradecanoate (n-C14:0) -> AMP + Phosphatidylglycerol (ditetradecanoyl, n-C14:0) + Diphosphate | cytosol | - | ZS_bin_17_GM001574 | -
2-acyl-glycerophospho-glycerol acyltransferase (n-C14:1) | 2-Acyl-sn-glycero-3-phosphoglycerol (n-C14:1) + ATP + Tetradecenoate (n-C14:1) -> AMP + Phosphatidylglycerol (ditetradec-7-enoyl, n-C14:1) + Diphosphate | cytosol | - | ZS_bin_17_GM001574 | -
2-acyl-glycerophospho-glycerol acyltransferase (n-C16:0) | 2-Acyl-sn-glycero-3-phosphoglycerol (n-C16:0) + ATP + Hexadecanoate (n-C16:0) -> AMP + Phosphatidylglycerol (dihexadecanoyl, n-C16:0) + Diphosphate | cytosol | - | ZS_bin_17_GM001574 | -
2-acyl-glycerophospho-glycerol acyltransferase (n-C18:0) | 2-Acyl-sn-glycero-3-phosphoglycerol (n-C18:0) + ATP + Octadecanoate (n-C18:0) -> AMP + Phosphatidylglycerol (dioctadecanoyl, n-C18:0) + Diphosphate | cytosol | - | ZS_bin_17_GM001574 | -
2-acyl-glycerophospho-glycerol acyltransferase (n-C18:1) | 2-Acyl-sn-glycero-3-phosphoglycerol (n-C18:1) + ATP + Octadecenoate (n-C18:1) -> AMP + Phosphatidylglycerol (dioctadec-11-enoyl, n-C18:1) + Diphosphate | cytosol | - | ZS_bin_17_GM001574 | -
Diacylglycerol kinase (n-C12:0) | 1,2-Diacyl-sn-glycerol (didodecanoyl, n-C12:0) + ATP -> ADP + H+ + 1,2-didodecanoyl-sn-glycerol 3-phosphate | cytosol | - | - | -
CDP-diacylglycerol synthetase (n-C12:0) | CTP + H+ + 1,2-didodecanoyl-sn-glycerol 3-phosphate -> CDP-1,2-didodecanoylglycerol + Diphosphate | cytosol | 2.7.7.41 | ZS_bin_17_GM000917 | -
Phosphatidylglycerol synthase (n-C12:0) | CDP-1,2-didodecanoylglycerol + Glycerol 3-phosphate -> CMP + H+ + Phosphatidylglycerophosphate (didodecanoyl, n-C12:0) | cytosol | 2.7.8.5 | - | -
Phosphatidylglycerol phosphate phosphatase (n-C14:0) | H2O + Phosphatidylglycerophosphate (didodecanoyl, n-C12:0) -> Phosphatidylglycerol (didodecanoyl, n-C12:0) + Phosphate | cytosol | 3.1.3.27 | - | -
Diacylglycerol kinase (n-C14:0) | 1,2-Diacyl-sn-glycerol (ditetradecanoyl, n-C14:0) + ATP -> ADP + H+ + 1,2-ditetradecanoyl-sn-glycerol 3-phosphate | cytosol | - | - | -
CDP-diacylglycerol synthetase (n-C14:0) | CTP + H+ + 1,2-ditetradecanoyl-sn-glycerol 3-phosphate -> CDP-1,2-ditetradecanoylglycerol + Diphosphate | cytosol | 2.7.7.41 | ZS_bin_17_GM000917 | -
Phosphatidylglycerol synthase (n-C14:0) | CDP-1,2-ditetradecanoylglycerol + Glycerol 3-phosphate -> CMP + H+ + Phosphatidylglycerophosphate (ditetradecanoyl, n-C14:0) | cytosol | - | - | -
Glycerol 3 phosphate dehydrogenase  NAD | Dihydroxyacetone phosphate + H+ + NADH <-> Glycerol 3-phosphate + NAD+ | cytosol | 1.1.1.8, 1.1.1.94 | ZS_bin_17_GM000388 | -
Glycerol-3-phosphate acyltransferase (C16:1) | Glycerol 3-phosphate + Cis-hexadec-9-enoyl-[acyl-carrier protein] (n-C16:1) -> 1-hexadec-9-enoyl-sn-glycerol 3-phosphate + Acyl carrier protein | cytosol | 2.3.1.15 | - | -
1-hexadec-7-enoyl-sn-glycerol 3-phosphate O-acyltransferase (n-C16:1) | 1-hexadec-9-enoyl-sn-glycerol 3-phosphate + Cis-hexadec-9-enoyl-[acyl-carrier protein] (n-C16:1) -> Acyl carrier protein + 1,2-dihexadec-9-enoyl-sn-glycerol 3-phosphate | cytosol | 2.3.1.51 | - | -
CDP-diacylglycerol synthetase (n-C16:1) | CTP + H+ + 1,2-dihexadec-9-enoyl-sn-glycerol 3-phosphate -> CDP-1,2-dihexadec-9-enoylglycerol + Diphosphate | cytosol | 2.7.7.41 | ZS_bin_17_GM000917 | -
Phosphatidylglycerol synthase (n-C16:1) | CDP-1,2-dihexadec-9-enoylglycerol + Glycerol 3-phosphate -> CMP + H+ + Phosphatidylglycerophosphate (dihexadec-9-enoyl, n-C16:1) | cytosol | 2.7.8.5 | - | -
Phosphatidylserine syntase (n-C16:1) | CDP-1,2-dihexadec-9-enoylglycerol + L-Serine -> CMP + H+ + Phosphatidylserine (dihexadec-9-enoyl, n-C16:1) | cytosol | 2.7.8.8 | - | -
Phosphatidylserine decarboxylase (n-C16:1) | H+ + Phosphatidylserine (dihexadec-9-enoyl, n-C16:1) -> CO2 + Phosphatidylethanolamine (dihexadec-9enoyl, n-C16:1) | cytosol | 4.1.1.65 | ZS_bin_17_GM000533 | -
Lysophospholipase L2 (2-acylglycerophosphoethanolamine, n-C16:1) | 2-Acyl-sn-glycero-3-phosphoethanolamine (n-C16:1) + H2O -> Sn-Glycero-3-phosphoethanolamine + H+ + Hexadecenoate (n-C16:1) | cytosol | - | - | -
Glycerophosphodiester phosphodiesterase (Glycerophosphoethanolamine) | Sn-Glycero-3-phosphoethanolamine + H2O -> Ethanolamine + Glycerol 3-phosphate + H+ | cytosol | 3.1.4.2, 3.1.4.46 | ZS_bin_17_GM000894 | -
2-acyl-glycerophospho-ethanolamine acyltransferase (n-C16:1) | 2-Acyl-sn-glycero-3-phosphoethanolamine (n-C16:1) + ATP + Hexadecenoate (n-C16:1) -> AMP + Phosphatidylethanolamine (dihexadec-9enoyl, n-C16:1) + Diphosphate | cytosol | - | ZS_bin_17_GM001574 | -
2-acyl-glycerophospho-glycerol acyltransferase (n-C16:1) | 2-Acyl-sn-glycero-3-phosphoglycerol (n-C16:1) + ATP + Hexadecenoate (n-C16:1) -> AMP + Phosphatidylglycerol (dihexadec-9-enoyl, n-C16:1) + Diphosphate | cytosol | - | ZS_bin_17_GM001574 | -
Lysophospholipase L2 (2-acylglycerophosphoglycerol, n-C16:1) | 2-Acyl-sn-glycero-3-phosphoglycerol (n-C16:1) + H2O -> Glycerophosphoglycerol + H+ + Hexadecenoate (n-C16:1) | cytosol | - | - | -
Glycerophosphodiester phosphodiesterase (Glycerophosphoglycerol) | Glycerophosphoglycerol + H2O -> Glycerol 3-phosphate + Glycerol + H+ | cytosol | 3.1.4.46 | ZS_bin_17_GM000894 | -
Phosphatidylglycerol phosphate phosphatase (periplasm, n-C14:0) | H2O + Phosphatidylglycerophosphate (didodecanoyl, n-C12:0) -> Phosphatidylglycerol (didodecanoyl, n-C12:0) + Phosphate | periplasm | 3.1.3.27 | - | -
Cardiolipin synthase (periplasmic, n-C12:0) | 2 Phosphatidylglycerol (didodecanoyl, n-C12:0) <-> Cardiolipin (tetradodecanoyl, n-C12:0) + Glycerol | periplasm | - | - | -
Cardiolipin hydrolase (periplasm, n-C12:0) | Cardiolipin (tetradodecanoyl, n-C12:0) + H2O -> H+ + 1,2-didodecanoyl-sn-glycerol 3-phosphate + Phosphatidylglycerol (didodecanoyl, n-C12:0) | periplasm | - | - | -
Phosphatidate phosphatase (periplasmic, n-C12:0) | H2O + 1,2-didodecanoyl-sn-glycerol 3-phosphate -> 1,2-Diacyl-sn-glycerol (didodecanoyl, n-C12:0) + Phosphate | periplasm | - | - | -
Cardiolipin synthase (periplasmic, n-C14:0) | 2 Phosphatidylglycerol (ditetradecanoyl, n-C14:0) <-> Cardiolipin (tetratetradecanoyl, n-C14:0) + Glycerol | periplasm | - | - | -
Cardiolipin hydrolase (periplasm, n-C14:0) | Cardiolipin (tetratetradecanoyl, n-C14:0) + H2O -> H+ + 1,2-ditetradecanoyl-sn-glycerol 3-phosphate + Phosphatidylglycerol (ditetradecanoyl, n-C14:0) | periplasm | - | - | -
Phosphatidate phosphatase (periplasmic, n-C14:0) | H2O + 1,2-ditetradecanoyl-sn-glycerol 3-phosphate -> 1,2-Diacyl-sn-glycerol (ditetradecanoyl, n-C14:0) + Phosphate | periplasm | - | - | -
Phospholipase A1 (phosphatidylglycerol, n-C14:0) (periplasm) | H2O + Phosphatidylglycerol (ditetradecanoyl, n-C14:0) -> 2-Acyl-sn-glycero-3-phosphoglycerol (n-C14:0) + H+ + Tetradecanoate (n-C14:0) | periplasm | - | - | -
Phosphatidylglycerol phosphate phosphatase (periplasm, n-C14:0) | H2O + Phosphatidylglycerophosphate (ditetradecanoyl, n-C14:0) -> Phosphatidylglycerol (ditetradecanoyl, n-C14:0) + Phosphate | periplasm | - | - | -
Phosphatidylglycerol phosphate phosphatase (periplasm, n-C16:1) | H2O + Phosphatidylglycerophosphate (dihexadec-9-enoyl, n-C16:1) -> Phosphatidylglycerol (dihexadec-9-enoyl, n-C16:1) + Phosphate | periplasm | 3.1.3.27 | - | -
Phospholipase A1 (phosphatidylglycerol, n-C16:1) (periplasm) | H2O + Phosphatidylglycerol (dihexadec-9-enoyl, n-C16:1) -> 2-Acyl-sn-glycero-3-phosphoglycerol (n-C16:1) + H+ + Hexadecenoate (n-C16:1) | periplasm | - | - | -
Phospholipase A1 (phosphatidylethanolamine, n-C12:0) (periplasm) | H2O + Phosphatidylethanolamine (didodecanoyl, n-C12:0) -> 2-Acyl-sn-glycero-3-phosphoethanolamine (n-C12:0) + Dodecanoate (n-C12:0) + H+ | periplasm | - | - | -
Phospholipase A1 (phosphatidylethanolamine, n-C14:0) (periplasm) | H2O + Phosphatidylethanolamine (ditetradecanoyl, n-C14:0) -> 2-Acyl-sn-glycero-3-phosphoethanolamine (n-C14:0) + H+ + Tetradecanoate (n-C14:0) | periplasm | - | - | -
Phospholipase A1 (phosphatidylethanolamine, n-C14:1) (periplasm) | H2O + Phosphatidylethanolamine (ditetradec-7-enoyl, n-C14:1) -> 2-Acyl-sn-glycero-3-phosphoethanolamine (n-C14:1) + H+ + Tetradecenoate (n-C14:1) | periplasm | - | - | -
Phospholipase A1 (phosphatidylethanolamine, n-C16:0) (periplasm) | H2O + Phosphatidylethanolamine (dihexadecanoyl, n-C16:0) -> 2-Acyl-sn-glycero-3-phosphoethanolamine (n-C16:0) + H+ + Hexadecanoate (n-C16:0) | periplasm | 3.1.1.32 | - | -
Phospholipase A1 (phosphatidylethanolamine, n-C16:1) (periplasm) | H2O + Phosphatidylethanolamine (dihexadec-9enoyl, n-C16:1) -> 2-Acyl-sn-glycero-3-phosphoethanolamine (n-C16:1) + H+ + Hexadecenoate (n-C16:1) | periplasm | - | - | -
Phospholipase A1 (phosphatidylethanolamine, n-C18:0) (periplasm) | H2O + Phosphatidylethanolamine (dioctadecanoyl, n-C18:0) -> 2-Acyl-sn-glycero-3-phosphoethanolamine (n-C18:0) + H+ + Octadecanoate (n-C18:0) | periplasm | 3.1.1.32 | - | -
Phospholipase A1 (phosphatidylethanolamine, n-C18:1) (periplasm) | H2O + Phosphatidylethanolamine (dioctadec-11-enoyl, n-C18:1) -> 2-Acyl-sn-glycero-3-phosphoethanolamine (n-C18:1) + H+ + Octadecenoate (n-C18:1) | periplasm | - | - | -
Phospholipase A1 (phosphatidylglycerol, n-C14:1) (periplasm) | H2O + Phosphatidylglycerol (ditetradec-7-enoyl, n-C14:1) -> 2-Acyl-sn-glycero-3-phosphoglycerol (n-C14:1) + H+ + Tetradecenoate (n-C14:1) | periplasm | - | - | -
Phospholipase A1 (phosphatidylglycerol, n-C16:0) (periplasm) | H2O + Phosphatidylglycerol (dihexadecanoyl, n-C16:0) -> 2-Acyl-sn-glycero-3-phosphoglycerol (n-C16:0) + H+ + Hexadecanoate (n-C16:0) | periplasm | - | - | -
Phospholipase A1 (phosphatidylglycerol, n-C18:0) (periplasm) | H2O + Phosphatidylglycerol (dioctadecanoyl, n-C18:0) -> 2-Acyl-sn-glycero-3-phosphoglycerol (n-C18:0) + H+ + Octadecanoate (n-C18:0) | periplasm | - | - | -
Phospholipase A1 (phosphatidylglycerol, n-C18:1) (periplasm) | H2O + Phosphatidylglycerol (dioctadec-11-enoyl, n-C18:1) -> 2-Acyl-sn-glycero-3-phosphoglycerol (n-C18:1) + H+ + Octadecenoate (n-C18:1) | periplasm | - | - | -

Genes: ZS_bin_17_GM001574, ZS_bin_17_GM000917, ZS_bin_17_GM000388, ZS_bin_17_GM000894, ZS_bin_17_GM000533

Subsystem: Glycerophospholipid metabolism